One subsystem of G62_gf (liaochen1988/Deep_learning_metabolomics_Sergei), a genome-scale metabolic model of an organism or community that the file does not name: 5 reactions and 4 genes.
The model file names no subsystems; reactions are grouped by the subsystem or pathway that their identifiers have in BiGG, VMH, KEGG or MetaCyc, so a group may be only a fragment of its pathway.

1. Formate-tetrahydrofolate ligase, EC 6.3.4.3
   ATP + Formate + 5,6,7,8-Tetrahydrofolate => 10-Formyltetrahydrofolate + ADP + Phosphate  (cytosol)
   Genes: FOGANPOJ_00205
   Rhea 20221, 20222; KEGG R00943; MetaNetX MNXR99672

2. Glycine Cleavage System, EC 1.4.4.2, 1.8.1.4, 2.1.2.10
   Glycine + NAD+ + 5,6,7,8-Tetrahydrofolate => CO2 + 5,10-Methylenetetrahydrofolate + NADH + Ammonium  (cytosol)
   Genes: FOGANPOJ_00407
   Rhea 27758, 27759; KEGG R01221; MetaNetX MNXR100330

3. 5,10-methylenetetrahydrofolate reductase (NADH), EC 1.5.1.20
   2 H+ + 5,10-Methylenetetrahydrofolate + NADH => 5-Methyltetrahydrofolate + NAD+  (cytosol)
   Genes: FOGANPOJ_00964
   Rhea 19821, 19822; KEGG R07168; MetaNetX MNXR101751

4. 2-amino-4-hydroxy-6-hydroxymethyldihydropteridine diphosphokinase
   2 Amino 4 hydroxy 6 hydroxymethyl 7 8 dihydropteridine + ATP => 2 Amino 4 hydroxy 6 hydroxymethyl 7 8 dihydropteridine diphosphate + AMP + H+  (cytosol)
   Genes: FOGANPOJ_01471
   MetaNetX MNXR138523

5. Dihydropteroate synthase, EC 2.5.1.15
   2 Amino 4 hydroxy 6 hydroxymethyl 7 8 dihydropteridine diphosphate + 4-Aminobenzoate => Dihydropteroate + Diphosphate  (cytosol)
   MetaNetX MNXR143108

Genes: FOGANPOJ_00205, FOGANPOJ_00407, FOGANPOJ_01471, FOGANPOJ_00964

Subsystem: Folate Metabolism